Riboflavin metabolism in Corynebacterium glutamicum ATCC 13032
Subsystem of eciCG875 (xueliang20/MPECMM), a genome-scale metabolic model of Corynebacterium glutamicum ATCC 13032. It holds 4 reactions.
The model file names no subsystems; reactions are grouped by the subsystem or pathway that their identifiers have in BiGG, VMH, KEGG or MetaCyc, so a group may be only a fragment of its pathway.

1. GTP cyclohydrolase II (GTPCII)
   3 H2O + GTP => 2 H+ + Diphosphate + Formate + 2 5 Diamino 6 hydroxy 4 5 phosphoribosylamino pyrimidine C9H14N5O8P  (cytosol) Closed in the default model.

2. Diaminohydroxyphosphoribosylaminopyrimidine deaminase (DHPPDA)
   H+ + H2O + 2 5 Diamino 6 hydroxy 4 5 phosphoribosylamino pyrimidine C9H14N5O8P => Ammonium + 5-Amino-6-(5'-phosphoribosylamino)uracil  (cytosol) Closed in the default model.

3. Diaminohydroxyphosphoribosylaminopyrimidine deaminase (DHPPDA_No1)
   H+ [cytosol] + H2O [cytosol] + 2 5 Diamino 6 hydroxy 4 5 phosphoribosylamino pyrimidine C9H14N5O8P [cytosol] + 7.93447e-05 prot_Q8NQ50 => Ammonium [cytosol] + 5-Amino-6-(5'-phosphoribosylamino)uracil [cytosol]

4. GTP cyclohydrolase II (GTPCII_No1)
   3 H2O [cytosol] + GTP [cytosol] + 3.37851e-05 prot_Q8NQ52 => 2 H+ [cytosol] + Diphosphate [cytosol] + Formate [cytosol] + 2 5 Diamino 6 hydroxy 4 5 phosphoribosylamino pyrimidine C9H14N5O8P [cytosol]